Tryptophan metabolism - Clostridium beijerinckii ATCC 35702
KEGG pathway cbz00380
Organism: Clostridium beijerinckii ATCC 35702 (Prokaryotes > Bacteria > Clostridia > Clostridium)
Projected from a reference pathway through KEGG orthologs, so not all of it need apply to this organism.
Class: Metabolism > Amino acid metabolism

Reactions
* Indole-3-acetaldehyde => Indole-3-acetate. Indole-3-acetaldehyde + NAD+ + H2O <=> Indole-3-acetate + NADH + H+ (R02678, EC 1.2.1.3). Catalysed by aldehyde dehydrogenase (NAD+): Cbs_0727, Cbs_0729, Cbs_1953.
* 3-Hydroxykynurenamine => 4,8-Dihydroxyquinoline. 3-Hydroxykynurenamine + Oxygen <=> 4,8-Dihydroxyquinoline + Ammonia + Hydrogen peroxide (R04907, EC 1.4.3.4). Catalysed by monoamine oxidase: Cbs_2598, Cbs_4105.
* Acetoacetyl-CoA => Acetyl-CoA. 2 Acetyl-CoA <=> CoA + Acetoacetyl-CoA (R00238, EC 2.3.1.9). Catalysed by acetyl-CoA C-acetyltransferase: Cbs_0411, Cbs_3630.
* 5-Hydroxykynurenamine => 4,6-Dihydroxyquinoline. 5-Hydroxykynurenamine + H2O + Oxygen <=> 4,6-Dihydroxyquinoline + Ammonia + Hydrogen peroxide + H2O (R04908, EC 1.4.3.4). Catalysed by monoamine oxidase: Cbs_2598, Cbs_4105.
* Serotonin => 5-Hydroxyindoleacetaldehyde. Serotonin + H2O + Oxygen <=> 5-Hydroxyindoleacetaldehyde + Ammonia + Hydrogen peroxide (R02908, EC 1.4.3.4). Catalysed by monoamine oxidase: Cbs_2598, Cbs_4105.
* 5-Hydroxyindoleacetaldehyde => 5-Hydroxyindoleacetate. 5-Hydroxyindoleacetaldehyde + NAD+ + H2O <=> 5-Hydroxyindoleacetate + H+ + NADH (R04903, EC 1.2.1.3). Catalysed by aldehyde dehydrogenase (NAD+): Cbs_0727, Cbs_0729, Cbs_1953.
* Tryptamine => Indole-3-acetaldehyde. Tryptamine + H2O + Oxygen <=> Indole-3-acetaldehyde + Ammonia + Hydrogen peroxide (R02173, EC 1.4.3.4). Catalysed by monoamine oxidase: Cbs_2598, Cbs_4105.
